Thiamine metabolism in Lactobacillus crispatus MV 3A US
Subsystem of AGORA2 Lactobacillus crispatus MV 3A US, a genome-scale metabolic model of Lactobacillus crispatus MV 3A US, version 2.01. It holds 8 reactions and 13 genes.
Reactions are grouped by the subsystem they have in other AGORA2 strains.

1. tRNA uracil 4-sulfurtransferase (THII)
   Adenylyl-[ThiS protein] + S-sulfanylcysteine-[IscS protein] + Nicotinamide adenine dinucleotide phosphate - reduced ⇌ AMP + HS-[IscS protein] + Nicotinamide adenine dinucleotide phosphate + Thiocarboxy-[ThiS protein]  (cytoplasm)
   Genes: 575597.3.233_21.peg

2. thiazole phosphate synthesis (THZPSN)
   ATP + L-cysteine + 1-deoxy-D-xylulose 5-phosphate + L-tyrosine → 4-Hydroxy-benzyl alcohol + 4-Methyl-5-(2-phosphoethyl)-thiazole + L-alanine + AMP + Carbon dioxide + Water + proton + Diphosphate  (cytoplasm)
   Genes: (E6A57_RS04325 [WP_005718858.1] or WP_005724543.1 or WP_005719097.1 or HMPREF0508_RS00875) and unknown genes
   MetaNetX MNXR69971

3. Thiamin Pyrophosphokinase (Ec 2.7.6.2) (TMDPK)
   ATP + Thiamin → AMP + proton + Thiamine diphosphate  (cytoplasm)
   Genes: HMPREF0508_RS04140
   KEGG R00619; MetaNetX MNXR104886

4. Thiamin Pyrophosphatase (TDP), EC 3.6.1.-, 3.6.1.15
   Water + Thiamine diphosphate → proton + hydrogenphosphate + Thiamin monophosphate  (cytoplasm)
   Genes: WP_005724235.1
   KEGG R00615; MetaNetX MNXR104756

5. thiamine-phosphate kinase (TMPK), EC 2.7.4.16
   ATP + Thiamin monophosphate → ADP + Thiamine diphosphate  (cytoplasm)
   Genes: WP_005719692.1 or HMPREF0508_RS03940

6. thiaminase (TMN), EC 3.5.99.2
   Water + Thiamin → 4-Amino-5-hydroxymethyl-2-methylpyrimidine + 4-Methyl-5-(2-hydroxyethyl)-thiazole + proton  (cytoplasm)
   Genes: WP_005719942.1 or HMPREF0508_RS02730
   MetaNetX MNXR5106

7. hydroxymethylpyrimidine kinase (ATP) (HMPK1), EC 2.7.1.49
   4-Amino-5-hydroxymethyl-2-methylpyrimidine + ATP → 4-Amino-2-methyl-5-phosphomethylpyrimidine + ADP + proton  (cytoplasm)
   Genes: HMPREF0508_RS02325
   MetaNetX MNXR2985

8. phosphomethylpyrimidine kinase (PMPK), EC 2.7.4.7
   4-Amino-2-methyl-5-phosphomethylpyrimidine + ATP → 2-Methyl-4-amino-5-hydroxymethylpyrimidine diphosphate + ADP  (cytoplasm)
   Genes: 575597.3.596_18.peg
   MetaNetX MNXR69768

Genes: HMPREF0508_RS02325, 575597.3.596_18.peg, WP_005724235.1, 575597.3.233_21.peg, E6A57_RS04325, WP_005724543.1, WP_005719097.1, HMPREF0508_RS00875, HMPREF0508_RS04140, WP_005719942.1, HMPREF0508_RS02730, WP_005719692.1, HMPREF0508_RS03940